Cardiolipin Biosynthesis CL(i-16:0/a-17:0/a-17:0/18:0) (SMP0369166, PW375050)

Organism: Homo sapiens
Category: Metabolite Pathway / Metabolic

Summary:
Cardiolipin (CL) is an important component of the inner mitochondrial membrane where it constitutes about 20% of the total lipid composition. It is essential for the optimal function of numerous enzymes that are involved in mitochondrial energy metabolism (Wikipedia). Cardiolipin biosynthesis occurs mainly in the mitochondria, but there also exists an alternative synthesis route for CDP-diacylglycerol that takes place in the endoplasmic reticulum. This second route may supplement this pathway. All membrane-localized enzymes are coloured dark green in the image. First, dihydroxyacetone phosphate (or glycerone phosphate) from glycolysis is used by the cytosolic enzyme glycerol-3-phosphate dehydrogenase [NAD(+)] to synthesize sn-glycerol 3-phosphate. Second, the mitochondrial outer membrane enzyme glycerol-3-phosphate acyltransferase esterifies an acyl-group to the sn-1 position of sn-glycerol 3-phosphate to form 1-acyl-sn-glycerol 3-phosphate (lysophosphatidic acid or LPA). Third, the enzyme 1-acyl-sn-glycerol-3-phosphate acyltransferase converts LPA into phosphatidic acid (PA or 1,2-diacyl-sn-glycerol 3-phosphate) by esterifying an acyl-group to the sn-2 position of the glycerol backbone. PA is then transferred to the inner mitochondrial membrane to continue cardiolipin synthesis. Fourth, magnesium-dependent phosphatidate cytidylyltransferase catalyzes the conversion of PA into CDP-diacylglycerol. Fifth, CDP-diacylglycerol--glycerol-3-phosphate 3-phosphatidyltransferase synthesizes phosphatidylglycerophosphate (PGP). Sixth, phosphatidylglycerophosphatase and protein-tyrosine phosphatase dephosphorylates PGP to form phosphatidylglycerol (PG). Last, cardiolipin synthase catalyzes the synthesis of cardiolipin by transferring a phosphatidyl group from a second CDP-diacylglycerol to PG. It requires a divalent metal cation cofactor.

Proteins:
Glycerol-3-phosphate dehydrogenase [NAD(+)], cytoplasmic (GPD1, P21695); 1-Acyl-sn-glycerol-3-phosphate acyltransferase epsilon (AGPAT5, Q9NUQ2); Phosphatidate cytidylyltransferase 2 (CDS2, O95674); CDP-diacylglycerol--glycerol-3-phosphate 3-phosphatidyltransferase, mitochondrial (PGS1, Q32NB8); Phosphatidylglycerophosphatase and protein-tyrosine phosphatase 1 (PTPMT1, Q8WUK0); Cardiolipin synthase (CRLS1, Q9UJA2); Glycerol-3-phosphate acyltransferase

Genes in the diagram:
GPAM

Metabolites:
Anteisoheptadecanoyl-CoA; CDP-DG(i-16:0/a-17:0); Coenzyme A; Cytidine monophosphate; Cytidine triphosphate; Dihydroxyacetone phosphate; Glycerol 3-phosphate; Hydrogen Ion; Isohexadecanoyl-CoA; NAD; NADH; PG(16:0/16:0); Phosphate; Pyrophosphate; Water

Reactions among these elements:
1. Dihydroxyacetone phosphate + NADH => Glycerol 3-phosphate + NAD; catalyst: Glycerol-3-phosphate dehydrogenase [NAD(+)], cytoplasmic (GPD1)

References:
PMID 16678169, PMID 21173190, PMID 22409430, PMID 18238778, PMID 24549054, PMID 7772607, PMID 14702039, PMID 17974005